SRR9205543.asm1 (Gibbons-Lab/2021_microbiome_course_data): Transport, Inner Membrane (part 1 of 2)
Organism: an organism or community that the file does not name
200 reactions and 76 genes.
The model file names no subsystems; reactions are grouped by the subsystem or pathway that their identifiers have in BiGG, VMH, KEGG or MetaCyc, so a group may be only a fragment of its pathway.

reaction | equation | compartment | EC | gene rule | PMID
12DGR140tipp: 1,2 diacylglycerol transport via flipping (periplasm to cytoplasm, n-C14:0) | 1,2-Diacyl-sn-glycerol (ditetradecanoyl, n-C14:0) [periplasm] -> 1,2-Diacyl-sn-glycerol (ditetradecanoyl, n-C14:0) [cytosol] | several | - | - | -
12DGR141tipp: 1,2 diacylglycerol transport via flipping (periplasm to cytoplasm, n-C14:1) | 1,2-Diacyl-sn-glycerol (ditetradec-7-enoyl, n-C14:1) [periplasm] -> 1,2-Diacyl-sn-glycerol (ditetradec-7-enoyl, n-C14:1) [cytosol] | several | - | - | -
12DGR160tipp: 1,2 diacylglycerol transport via flipping (periplasm to cytoplasm, n-C16:0) | 1,2-Diacyl-sn-glycerol (dihexadecanoyl, n-C16:0) [periplasm] -> 1,2-Diacyl-sn-glycerol (dihexadecanoyl, n-C16:0) [cytosol] | several | - | - | -
12DGR161tipp: 1,2 diacylglycerol transport via flipping (periplasm to cytoplasm, n-C16:1) | 1,2-Diacyl-sn-glycerol (dihexadec-9-enoyl, n-C16:1) [periplasm] -> 1,2-Diacyl-sn-glycerol (dihexadec-9-enoyl, n-C16:1) [cytosol] | several | - | - | -
12DGR180tipp: 1,2 diacylglycerol transport via flipping (periplasm to cytoplasm, n-C18:0) | 1,2-Diacyl-sn-glycerol (dioctadecanoyl, n-C18:0) [periplasm] -> 1,2-Diacyl-sn-glycerol (dioctadecanoyl, n-C18:0) [cytosol] | several | - | - | -
12DGR181tipp: 1,2 diacylglycerol transport via flipping (periplasm to cytoplasm, n-C18:1) | 1,2-Diacyl-sn-glycerol (dioctadec-11-enoyl, n-C18:1) [periplasm] -> 1,2-Diacyl-sn-glycerol (dioctadec-11-enoyl, n-C18:1) [cytosol] | several | - | - | -
14GLUCANabcpp: 1,4-alpha-D-glucan transport via ABC system (periplasm) | 1,4-alpha-D-glucan [periplasm] + ATP [cytosol] + H2O [cytosol] -> 1,4-alpha-D-glucan [cytosol] + ADP [cytosol] + H+ [cytosol] + Phosphate [cytosol] | several | - | k141_23_295 or k141_81_9 | -
25DKGLCNt2rpp: 2 5 diketo D gluconate transport via proton symport  reversible  periplasm | 2,5-diketo-D-gluconate [periplasm] + H+ [periplasm] -> 2,5-diketo-D-gluconate [cytosol] + H+ [cytosol] | several | - | - | -
2AGPE140tipp: 2-Acyl-sn-glycero-3-phosphoethanolamine (n-C14:0) transporter via facilitated diffusion (periplasm) | 2-Acyl-sn-glycero-3-phosphoethanolamine (n-C14:0) [periplasm] -> 2-Acyl-sn-glycero-3-phosphoethanolamine (n-C14:0) [cytosol] | several | - | - | -
2AGPE141tipp: 2-Acyl-sn-glycero-3-phosphoethanolamine (n-C14:1) transporter via facilitated diffusion (periplasm) | 2-Acyl-sn-glycero-3-phosphoethanolamine (n-C14:1) [periplasm] -> 2-Acyl-sn-glycero-3-phosphoethanolamine (n-C14:1) [cytosol] | several | - | - | -
2AGPE160tipp: 2-Acyl-sn-glycero-3-phosphoethanolamine (n-C16:0) transporter via facilitated diffusion (periplasm) | 2-Acyl-sn-glycero-3-phosphoethanolamine (n-C16:0) [periplasm] -> 2-Acyl-sn-glycero-3-phosphoethanolamine (n-C16:0) [cytosol] | several | - | - | -
2AGPE161tipp: 2-Acyl-sn-glycero-3-phosphoethanolamine (n-C16:1) transporter via facilitated diffusion (periplasm) | 2-Acyl-sn-glycero-3-phosphoethanolamine (n-C16:1) [periplasm] -> 2-Acyl-sn-glycero-3-phosphoethanolamine (n-C16:1) [cytosol] | several | - | - | -
2AGPE180tipp: 2-Acyl-sn-glycero-3-phosphoethanolamine (n-C18:0) transporter via facilitated diffusion (periplasm) | 2-Acyl-sn-glycero-3-phosphoethanolamine (n-C18:0) [periplasm] -> 2-Acyl-sn-glycero-3-phosphoethanolamine (n-C18:0) [cytosol] | several | - | - | -
2AGPE181tipp: 2-Acyl-sn-glycero-3-phosphoethanolamine (n-C18:1) transporter via facilitated diffusion (periplasm) | 2-Acyl-sn-glycero-3-phosphoethanolamine (n-C18:1) [periplasm] -> 2-Acyl-sn-glycero-3-phosphoethanolamine (n-C18:1) [cytosol] | several | - | - | -
2AGPG120tipp: 2-Acyl-sn-glycero-3-phosphoglycerol (n-C12:0) transporter via facilitated diffusion (periplasm) | 2-Acyl-sn-glycero-3-phosphoglycerol (n-C12:0) [periplasm] -> 2-Acyl-sn-glycero-3-phosphoglycerol (n-C12:0) [cytosol] | several | - | - | -
2AGPG141tipp: 2-Acyl-sn-glycero-3-phosphoglycerol (n-C14:1) transporter via facilitated diffusion (periplasm) | 2-Acyl-sn-glycero-3-phosphoglycerol (n-C14:1) [periplasm] -> 2-Acyl-sn-glycero-3-phosphoglycerol (n-C14:1) [cytosol] | several | - | - | -
2AGPG181tipp: 2-Acyl-sn-glycero-3-phosphoglycerol (n-C18:1) transporter via facilitated diffusion (periplasm) | 2-Acyl-sn-glycero-3-phosphoglycerol (n-C18:1) [periplasm] -> 2-Acyl-sn-glycero-3-phosphoglycerol (n-C18:1) [cytosol] | several | - | - | -
ACGAptspp: N-Acetyl-D-glucosamine transport via PEP:Pyr PTS  (periplasm) | N-Acetyl-D-glucosamine [periplasm] + Phosphoenolpyruvate [cytosol] -> N-Acetyl-D-glucosamine 6-phosphate [cytosol] + Pyruvate [cytosol] | several | - | k141_6_20 | -
ADEt2rpp: Adenine transport via proton symport (reversible) (periplasm) | Adenine [periplasm] + H+ [periplasm] -> Adenine [cytosol] + H+ [cytosol] | several | - | k141_74_99 | -
ADNt2pp: Adenosine transport in via proton symport (periplasm) | Adenosine [periplasm] + H+ [periplasm] -> Adenosine [cytosol] + H+ [cytosol] | several | - | k141_89_70 | -
AEPabcpp: AEP transport via ABC system periplasm | 2-Aminoethylphosphonate [periplasm] + ATP [cytosol] + H2O [cytosol] -> 2-Aminoethylphosphonate [cytosol] + ADP [cytosol] + H+ [cytosol] + Phosphate [cytosol] | several | - | k141_63_31 | -
ALAALAabcpp: D-alanyl-D-alanine (DalaDala) transport via ABC system (periplasm) | D-Alanyl-D-alanine [periplasm] + ATP [cytosol] + H2O [cytosol] -> ADP [cytosol] + D-Alanyl-D-alanine [cytosol] + H+ [cytosol] + Phosphate [cytosol] | several | - | k141_87_10 | -
ALAabcpp: L-alanine transport via ABC system (periplasm) | L-Alanine [periplasm] + ATP [cytosol] + H2O [cytosol] -> ADP [cytosol] + L-Alanine [cytosol] + H+ [cytosol] + Phosphate [cytosol] | several | - | k141_11_105 or k141_63_29 or (k141_63_29 and k141_6_90) or (k141_63_29 and k141_79_30) | -
ALAt4pp: L-alanine transport in via sodium symport (periplasm) | L-Alanine [periplasm] + Sodium [periplasm] -> L-Alanine [cytosol] + Sodium [cytosol] | several | - | k141_74_96 | -
APCtpp: Ampicilin transport  periplasm | Ampicillin [periplasm] -> Ampicillin [cytosol] | several | - | - | -
ASPabcpp: L-aspartate transport via ABC system (periplasm) | L-Aspartate [periplasm] + ATP [cytosol] + H2O [cytosol] -> ADP [cytosol] + L-Aspartate [cytosol] + H+ [cytosol] + Phosphate [cytosol] | several | 3.6.3.21 | k141_29_217 or k141_63_31 | -
ASPtpp: L-aspartate uptake via facillitated diffusion | L-Aspartate [periplasm] <-> L-Aspartate [cytosol] | several | - | k141_45_60 | -
SUCASPtpp: Succinate:aspartate antiporter (periplasm) | L-Aspartate [periplasm] + Succinate [cytosol] <-> L-Aspartate [cytosol] + Succinate [periplasm] | several | - | k141_65_80 | -
SUCCt1pp: Succinate transport via diffusion in (periplasm) | Succinate [periplasm] <-> Succinate [cytosol] | several | - | k141_45_60 | -
SUCFUMtpp: Succinate:fumarate antiporter (periplasm) | Fumarate [periplasm] + Succinate [cytosol] <-> Fumarate [cytosol] + Succinate [periplasm] | several | - | k141_65_80 | -
FUMt1pp: Fumarate transport via diffusion in (periplasm) | Fumarate [periplasm] <-> Fumarate [cytosol] | several | - | k141_45_60 | -
SUCCt2_3pp: Succintate transport via proton symport (3 H) (periplasm) | 3 H+ [periplasm] + Succinate [periplasm] -> 3 H+ [cytosol] + Succinate [cytosol] | several | - | k141_65_80 | -
SUCMALtpp: Succinate:malate antiporter (periplasm) | L-Malate [periplasm] + Succinate [cytosol] <-> L-Malate [cytosol] + Succinate [periplasm] | several | - | k141_65_80 | -
SUCTARTtpp: Succinate:D-tartrate antiporter (periplasm) | Succinate [cytosol] + D-tartrate [periplasm] <-> Succinate [periplasm] + D-tartrate [cytosol] | several | - | k141_65_80 | -
TARTRDtpp: D Tartrate facilitated transport periplasm | D-tartrate [periplasm] <-> D-tartrate [cytosol] | several | - | k141_23_168 | -
ASPt2_3pp: L-asparate transport via proton symport (3 H) (periplasm) | L-Aspartate [periplasm] + 3 H+ [periplasm] -> L-Aspartate [cytosol] + 3 H+ [cytosol] | several | - | k141_65_80 | -
CA2abcpp: Calcium transport via ABC system (periplasm) | ATP [cytosol] + Calcium [periplasm] + H2O [cytosol] -> ADP [cytosol] + Calcium [cytosol] + H+ [cytosol] + Phosphate [cytosol] | several | 3.6.3.8 | k141_46_18 or k141_88_48 | -
CGLYabcpp: L-Cysteinylglycine (Cys-Gly) transport via ABC system (periplasm) | ATP [cytosol] + Cys Gly [periplasm] + H2O [cytosol] -> ADP [cytosol] + Cys Gly [cytosol] + H+ [cytosol] + Phosphate [cytosol] | several | - | k141_87_10 | -
CHLabcpp: Choline transport via ABC system (periplasm) | ATP [cytosol] + Choline [periplasm] + H2O [cytosol] -> ADP [cytosol] + Choline [cytosol] + H+ [cytosol] + Phosphate [cytosol] | several | - | k141_71_9 or (k141_71_10 and k141_71_9) | -
CMt2ppi: Chloramphenicol transport via diffusion  periplasm to cytosol | Chloramphenicol [periplasm] -> Chloramphenicol [cytosol] | several | - | - | -
CO2tpp: CO2 transporter via diffusion (periplasm) | CO2 [periplasm] <-> CO2 [cytosol] | several | - | none (spontaneous) | -
CTBTabcpp: Crotonobetaine transport via ABC system (periplasm) | ATP [cytosol] + Crotonobetaine [periplasm] + H2O [cytosol] -> ADP [cytosol] + Crotonobetaine [cytosol] + H+ [cytosol] + Phosphate [cytosol] | several | - | (k141_71_10 and k141_71_9) or (k141_71_10 and k141_71_11 and k141_71_9) | -
CTBTt2rpp: Cronobetaine outward transport (H+ antiport) | Crotonobetaine [periplasm] + H+ [periplasm] <-> Crotonobetaine [cytosol] + H+ [cytosol] | several | - | - | -
CUabcpp: Copper transport via ABC system (periplasm) | ATP [cytosol] + Copper [periplasm] + H2O [cytosol] -> ADP [cytosol] + Copper [cytosol] + H+ [cytosol] + Phosphate [cytosol] | several | 3.6.3.4 | k141_41_46 or k141_79_30 | -
CYTDt2pp: Cytidine transport in via proton symport (periplasm) | Cytidine [periplasm] + H+ [periplasm] -> Cytidine [cytosol] + H+ [cytosol] | several | - | k141_89_70 | -
Cotpp: Co transport via diffusion (periplasm to cytosol) | Carbon monoxide [periplasm] <-> Carbon monoxide [cytosol] | several | - | none (spontaneous) | -
DADNt2pp: Deoxyadenosine transport in via proton symport (periplasm) | Deoxyadenosine [periplasm] + H+ [periplasm] -> Deoxyadenosine [cytosol] + H+ [cytosol] | several | - | k141_89_70 | -
DALAabcpp: D-alanine transport via ABC peptide transporter | D-Alanine [periplasm] + ATP [cytosol] + H2O [cytosol] -> ADP [cytosol] + D-Alanine [cytosol] + H+ [cytosol] + Phosphate [cytosol] | several | - | - | -
DARBt2rpp: D-arabinose transport via proton symport (periplasm) | D Arabinose [periplasm] + H+ [periplasm] -> D Arabinose [cytosol] + H+ [cytosol] | several | - | k141_82_4 | -
DCYTt2pp: Deoxycytidine transport in via proton symport (periplasm) | Deoxycytidine [periplasm] + H+ [periplasm] -> Deoxycytidine [cytosol] + H+ [cytosol] | several | - | k141_89_70 | -
DGSNt2pp: Deoxyguanosine transport in via proton symport (periplasm) | Deoxyguanosine [periplasm] + H+ [periplasm] -> Deoxyguanosine [cytosol] + H+ [cytosol] | several | - | k141_89_70 | -
DINSt2pp: Deoxyinosine transport in via proton symport (periplasm) | Deoxyinosine [periplasm] + H+ [periplasm] -> Deoxyinosine [cytosol] + H+ [cytosol] | several | - | k141_89_70 | -
DRIBtpp: Deoxy D ribose transport via proton symport periplasm | Deoxyribose [periplasm] + H+ [periplasm] -> Deoxyribose [cytosol] + H+ [cytosol] | several | - | k141_88_95 | -
DURIt2pp: Deoxyuridine transport in via proton symport (periplasm) | Deoxyuridine [periplasm] + H+ [periplasm] -> Deoxyuridine [cytosol] + H+ [cytosol] | several | - | k141_89_70 | -
DXYLUDtpp: 1-deoxy-d-xyluose transport | 1-deoxy-D-xylulose [periplasm] + H+ [periplasm] -> 1-deoxy-D-xylulose [cytosol] + H+ [cytosol] | several | - | - | -
D_LACt2pp: D-lactate transport via proton symport (periplasm) | H+ [periplasm] + D-Lactate [periplasm] -> H+ [cytosol] + D-Lactate [cytosol] | several | - | k141_23_319 | -
ETHAt2pp: Ethanolamine transport in via proton symport | Ethanolamine [periplasm] + H+ [periplasm] -> Ethanolamine [cytosol] + H+ [cytosol] | several | - | k141_29_128 | -
FACOAL50t2pp: Fatty-acid--CoA ligase (pentanoate / valerate transport via vectoral Co-A coupling) | ATP [cytosol] + CoA [cytosol] + H+ [periplasm] + Pentanoate [periplasm] -> AMP [cytosol] + H+ [cytosol] + Diphosphate [cytosol] + Pentanoyl-CoA [cytosol] | several | - | k141_29_246 or k141_46_119 | -
FE3Gabcpp: Iron (III) transport via ABC system (GTP) (periplasm) | Iron (Fe3+) [periplasm] + GTP [cytosol] + H2O [cytosol] -> Iron (Fe3+) [cytosol] + GDP [cytosol] + H+ [cytosol] + Phosphate [cytosol] | several | - | k141_23_131 | -
FEENTER2tpp: Enterochelin transport2 via ABC system periplasm | ATP [cytosol] + Enterochelin [cytosol] + H2O [cytosol] -> ADP [cytosol] + Enterochelin [periplasm] + H+ [cytosol] + Phosphate [cytosol] | several | - | k141_39_125 or k141_39_126 | -
FRUpts2pp: Fructose transport via PEP:Pyr PTS (f6p generating) (periplasm) | D-Fructose [periplasm] + Phosphoenolpyruvate [cytosol] -> D-Fructose 6-phosphate [cytosol] + Pyruvate [cytosol] | several | - | k141_6_20 | -
FRUptspp: D-fructose transport via PEP:Pyr PTS (periplasm) | D-Fructose [periplasm] + Phosphoenolpyruvate [cytosol] -> D-Fructose 1-phosphate [cytosol] + Pyruvate [cytosol] | several | - | k141_6_20 | -
FUCtpp: L-fucose transport via proton symport (periplasm) | L-Fucose [periplasm] + H+ [periplasm] -> L-Fucose [cytosol] + H+ [cytosol] | several | - | k141_88_95 | -
FUMt2_3pp: Fumarate transport via proton symport (3 H) (periplasm) | Fumarate [periplasm] + 3 H+ [periplasm] -> Fumarate [cytosol] + 3 H+ [cytosol] | several | - | k141_65_80 | -
GALabcpp: D-galactose transport via ABC system (periplasm) | ATP [cytosol] + D-Galactose [periplasm] + H2O [cytosol] -> ADP [cytosol] + D-Galactose [cytosol] + H+ [cytosol] + Phosphate [cytosol] | several | 3.6.3.17 | k141_6_90 | -
GALt2pp: D-galactose transport in via proton symport (periplasm) | D-Galactose [periplasm] + H+ [periplasm] -> D-Galactose [cytosol] + H+ [cytosol] | several | - | k141_82_4 | -
GLCURt2rpp: D-glucuronate transport via proton symport, reversible (periplasm) | D-Glucuronate [periplasm] + H+ [periplasm] -> D-Glucuronate [cytosol] + H+ [cytosol] | several | - | k141_25_6 or k141_53_9 | -
GLCptspp: D-glucose transport via PEP:Pyr PTS (periplasm) | D-Glucose [periplasm] + Phosphoenolpyruvate [cytosol] -> D-Glucose 6-phosphate [cytosol] + Pyruvate [cytosol] | several | - | k141_6_20 | -
GLCt2pp: D-glucose transport in via proton symport (periplasm) | D-Glucose [periplasm] + H+ [periplasm] -> D-Glucose [cytosol] + H+ [cytosol] | several | - | k141_15_129 or k141_82_4 | -
GLNabcpp: L-glutamine transport via ABC system (periplasm) | ATP [cytosol] + L-Glutamine [periplasm] + H2O [cytosol] -> ADP [cytosol] + L-Glutamine [cytosol] + H+ [cytosol] + Phosphate [cytosol] | several | 3.6.3.21 | k141_29_217 or k141_88_258 | -
GLUABUTt7pp: 4-aminobutyrate/glutamate antiport (periplasm) | 4-Aminobutanoate [cytosol] + L-Glutamate [periplasm] <-> 4-Aminobutanoate [periplasm] + L-Glutamate [cytosol] | several | - | k141_29_237 | -
GLUabcpp: L-glutamate transport via ABC system (periplasm) | ATP [cytosol] + L-Glutamate [periplasm] + H2O [cytosol] -> ADP [cytosol] + L-Glutamate [cytosol] + H+ [cytosol] + Phosphate [cytosol] | several | 3.6.3.21 | k141_29_217 or k141_63_31 | -
GLYC3Pabcpp: Sn-Glycerol 3-phosphate transport via ABC system (periplasm) | ATP [cytosol] + Glycerol 3-phosphate [periplasm] + H2O [cytosol] -> ADP [cytosol] + Glycerol 3-phosphate [cytosol] + H+ [cytosol] + Phosphate [cytosol] | several | 3.6.3.20 | k141_23_208 | -
GLYCLTt2rpp: Glycolate transport via proton symport, reversible (periplasm) | Glycolate [periplasm] + H+ [periplasm] -> Glycolate [cytosol] + H+ [cytosol] | several | - | k141_23_319 | -
GLYCtpp: Glycerol transport via channel (periplasm) | Glycerol [cytosol] <-> Glycerol [periplasm] | several | - | none (spontaneous) | -
GSNt2pp: Guanosine transport in via proton symport (periplasm) | Guanosine [periplasm] + H+ [periplasm] -> Guanosine [cytosol] + H+ [cytosol] | several | - | k141_89_70 | -
GUAt2pp: Guanine transport in via proton symport (periplasm) | Guanine [periplasm] + H+ [periplasm] -> Guanine [cytosol] + H+ [cytosol] | several | - | k141_74_99 | -
GUAtpp: Guanine transport via diffusion (periplasm) | Guanine [periplasm] <-> Guanine [cytosol] | several | - | k141_74_99 | -
H2Otpp: H2O transport via diffusion (periplasm) | H2O [periplasm] <-> H2O [cytosol] | several | - | none (spontaneous) | -
HAT40tpp: S 3 Hydroxyacetylthio acid transport diffusion C40   periplasm | 3 Hydroxy 4 acetylthiobutanoic acid [periplasm] <-> 3 Hydroxy 4 acetylthiobutanoic acid [cytosol] | several | - | - | -
HG2tppi: Mercury  Hg2  transport via diffusion  periplasm to cytoplasm | Mercury charged 2 [periplasm] -> Mercury charged 2 [cytosol] | several | - | - | -
ILEabcpp: L-isoleucine transport via ABC system (periplasm) | ATP [cytosol] + H2O [cytosol] + L-Isoleucine [periplasm] -> ADP [cytosol] + H+ [cytosol] + L-Isoleucine [cytosol] + Phosphate [cytosol] | several | - | k141_29_217 or k141_63_29 or (k141_11_105 and k141_63_29) or (k141_63_29 and k141_6_90) or (k141_63_29 and k141_79_30) | -
INDOLEt2pp: Indole transport via proton symport, irreversible (periplasm) | H+ [periplasm] + Indole [periplasm] -> H+ [cytosol] + Indole [cytosol] | several | - | k141_74_66 or k141_88_33 or (k141_39_93 and k141_74_66) or (k141_39_93 and k141_88_33) or (k141_87_19 and k141_88_33) | -
INSt2pp: Inosine transport in via proton symport (periplasm) | H+ [periplasm] + Inosine [periplasm] -> H+ [cytosol] + Inosine [cytosol] | several | - | k141_89_70 | -
LEUabcpp: L-leucine transport via ABC system (periplasm) | ATP [cytosol] + H2O [cytosol] + L-Leucine [periplasm] -> ADP [cytosol] + H+ [cytosol] + L-Leucine [cytosol] + Phosphate [cytosol] | several | - | k141_11_105 or k141_29_217 or k141_63_29 or (k141_11_105 and k141_63_29) or (k141_63_29 and k141_6_90) or (k141_63_29 and k141_79_30) | -
L_LACt2rpp: L-lactate reversible transport via proton symport (periplasm) | H+ [periplasm] + L-Lactate [periplasm] -> H+ [cytosol] + L-Lactate [cytosol] | several | - | k141_23_319 | -
MALTHXabcpp: Maltohexaose transport via ABC system (periplasm) | ATP [cytosol] + H2O [cytosol] + Maltohexaose [periplasm] -> ADP [cytosol] + H+ [cytosol] + Maltohexaose [cytosol] + Phosphate [cytosol] | several | - | k141_23_295 or k141_81_9 | -
MALt2_3pp: Malate transport via proton symport (3 H) (periplasm) | 3 H+ [periplasm] + L-Malate [periplasm] -> 3 H+ [cytosol] + L-Malate [cytosol] | several | - | k141_65_80 | -
MANGLYCptspp: 2-O-alpha-mannosyl-D-glycerate transport via PEP:Pyr PTS (periplasm) | 2(alpha-D-Mannosyl)-D-glycerate [periplasm] + Phosphoenolpyruvate [cytosol] -> 2(alpha-D-Mannosyl-6-phosphate)-D-glycerate [cytosol] + Pyruvate [cytosol] | several | - | k141_6_20 | -
MELIBt2pp: Melibiose transport in via symport (periplasm) | H+ [periplasm] + Melibiose [periplasm] -> H+ [cytosol] + Melibiose [cytosol] | several | - | k141_53_42 | -
MEOHtrpp: Methanol reversible transport via diffusion (periplasm) | Methanol [periplasm] <-> Methanol [cytosol] | several | - | none (spontaneous) | -
METGLCURt2pp: 1-O-methyl-Beta-D-glucuronate transport via proton symport (periplasm) | H+ [periplasm] + 1-O-methyl-Beta-D-glucuronate [periplasm] -> H+ [cytosol] + 1-O-methyl-Beta-D-glucuronate [cytosol] | several | - | k141_53_42 | -
METabcpp: L-methionine transport via ABC system (periplasm) | ATP [cytosol] + H2O [cytosol] + L-Methionine [periplasm] -> ADP [cytosol] + H+ [cytosol] + L-Methionine [cytosol] + Phosphate [cytosol] | several | - | k141_15_30 or k141_29_217 or (k141_15_30 and k141_6_180) or (k141_15_30 and k141_6_181) | -
MGt2pp: Magnesium transport in via proton symport (periplasm) | H+ [periplasm] + Magnesium [periplasm] -> H+ [cytosol] + Magnesium [cytosol] | several | - | k141_23_55 | -
M_XYLtpp: Passive diffusion | M-Xylene [periplasm] <-> M-Xylene [cytosol] | several | - | - | -
N2trpp: Nitrogen exchange, diffusion (periplasm) | Nitrogen [periplasm] <-> Nitrogen [cytosol] | several | - | - | -
NH4t3pp: Ammonia transport out via proton antiport | H+ [periplasm] + Ammonium [cytosol] -> H+ [cytosol] + Ammonium [periplasm] | several | - | k141_15_19 | -
NO3abcpp: Nitrate transport via ABC system (periplasm) | ATP [cytosol] + H2O [cytosol] + Nitrate [periplasm] -> ADP [cytosol] + H+ [cytosol] + Nitrate [cytosol] + Phosphate [cytosol] | several | 3.6.3.26 | k141_71_115 | -
ORNabcpp: Ornithine transport via ABC system (periplasm) | ATP [cytosol] + H2O [cytosol] + Ornithine [periplasm] -> ADP [cytosol] + H+ [cytosol] + Ornithine [cytosol] + Phosphate [cytosol] | several | 3.6.3.21 | k141_63_31 or k141_88_105 | -
PA120abcpp: Phosphatidate transport via ABC system (n-C12:0, periplasm) | ATP [cytosol] + H2O [cytosol] + 1,2-didodecanoyl-sn-glycerol 3-phosphate [cytosol] -> ADP [cytosol] + H+ [cytosol] + 1,2-didodecanoyl-sn-glycerol 3-phosphate [periplasm] + Phosphate [cytosol] | several | - | k141_88_66 | -
PA140abcpp: Phosphatidate transport via ABC system (n-C14:0, periplasm) | ATP [cytosol] + H2O [cytosol] + 1,2-ditetradecanoyl-sn-glycerol 3-phosphate [cytosol] -> ADP [cytosol] + H+ [cytosol] + 1,2-ditetradecanoyl-sn-glycerol 3-phosphate [periplasm] + Phosphate [cytosol] | several | - | k141_88_66 | -
PA141abcpp: Phosphatidate transport via ABC system (n-C14:1, periplasm) | ATP [cytosol] + H2O [cytosol] + 1,2-ditetradec-7-enoyl-sn-glycerol 3-phosphate [cytosol] -> ADP [cytosol] + H+ [cytosol] + 1,2-ditetradec-7-enoyl-sn-glycerol 3-phosphate [periplasm] + Phosphate [cytosol] | several | - | k141_88_66 | -
PA160abcpp: Phosphatidate transport via ABC system (n-C16:0, periplasm) | ATP [cytosol] + H2O [cytosol] + 1,2-dihexadecanoyl-sn-glycerol 3-phosphate [cytosol] -> ADP [cytosol] + H+ [cytosol] + 1,2-dihexadecanoyl-sn-glycerol 3-phosphate [periplasm] + Phosphate [cytosol] | several | - | k141_88_66 | -
PA161abcpp: Phosphatidate transport via ABC system (n-C16:1, periplasm) | ATP [cytosol] + H2O [cytosol] + 1,2-dihexadec-9-enoyl-sn-glycerol 3-phosphate [cytosol] -> ADP [cytosol] + H+ [cytosol] + 1,2-dihexadec-9-enoyl-sn-glycerol 3-phosphate [periplasm] + Phosphate [cytosol] | several | - | k141_88_66 | -
PA180abcpp: Phosphatidate transport via ABC system (n-C18:0, periplasm) | ATP [cytosol] + H2O [cytosol] + 1,2-dioctadecanoyl-sn-glycerol 3-phosphate [cytosol] -> ADP [cytosol] + H+ [cytosol] + 1,2-dioctadecanoyl-sn-glycerol 3-phosphate [periplasm] + Phosphate [cytosol] | several | - | k141_88_66 | -
PA181abcpp: Phosphatidate transport via ABC system (n-C18:1, periplasm) | ATP [cytosol] + H2O [cytosol] + 1,2-dioctadec-11-enoyl-sn-glycerol 3-phosphate [cytosol] -> ADP [cytosol] + H+ [cytosol] + 1,2-dioctadec-11-enoyl-sn-glycerol 3-phosphate [periplasm] + Phosphate [cytosol] | several | - | k141_88_66 | -
PE120abcpp: Phosphatidylethanolamine transport via ABC system (n-C12:0, periplasm) | ATP [cytosol] + H2O [cytosol] + Phosphatidylethanolamine (didodecanoyl, n-C12:0) [cytosol] -> ADP [cytosol] + H+ [cytosol] + Phosphatidylethanolamine (didodecanoyl, n-C12:0) [periplasm] + Phosphate [cytosol] | several | - | k141_88_66 | -